Beta-alanine metabolism in Bacillus mycoides CER057
Subsystem of AGORA2 Bacillus mycoides CER057, a genome-scale metabolic model of Bacillus mycoides CER057, version 2.01. It holds 9 reactions and 23 genes.

- 3-hydroxypropanoyl-CoA(4-) + Water → 3-hydroxypropionate + Coenzyme A + proton in the cytosol. 3-Hydroxyisobutyryl-Coenzyme A Hydrolase (EC 3.1.2.4), encoded by IEW_RS10500 or WP_002127283.1.
- 4-Aminobutanal + Water + Nicotinamide adenine dinucleotide → 4-Aminobutanoate + 2 proton + Nicotinamide adenine dinucleotide - reduced in the cytosol. Aminobutyraldehyde Dehydrogenase (EC 1.2.1.-, 1.2.1.19, 1.2.1.3), encoded by (WP_002126112.1 or IEW_RS05745 or IEW_RS16350 or IEW_RS15970 or WP_002085816.1) or (WP_002127352.1 or IEW_RS10880 or WP_002014577.1 or IEW_RS17645).
- 4-Aminobutanal + Water + Nicotinamide adenine dinucleotide phosphate ⇌ 4-Aminobutanoate + 2 proton + Nicotinamide adenine dinucleotide phosphate - reduced in the cytosol. 4-Aminobutyraldehyde:nad[c]+ oxidoreductase (EC 1.2.1.3), encoded by WP_002085816.1 or IEW_RS05745 or WP_002126112.1 or IEW_RS15970 or IEW_RS16350.
- L-aspartate + proton → beta-alanine + Carbon dioxide in the cytosol. Aspartate 1-Decarboxylase (EC 4.1.1.11, 4.1.1.15), encoded by 1053198.3.1414.peg.
- beta-alanine + Pyruvate ⇌ L-alanine + 3-oxopropanoate in the cytosol. B-alanine-pyruvate aminotransferase (EC 2.6.1.18), encoded by WP_002127212.1 or WP_002129974.1.
- beta-Alanopine + Water + Nicotinamide adenine dinucleotide ⇌ beta-alanine + proton + Nicotinamide adenine dinucleotide - reduced + Pyruvate in the cytosol. N-(D-1-carboxyethyl)-beta-alanine:NAD+ oxidoreductase(beta-alanine-forming), encoded by WP_000637202.1 or IEW_RS02610 or IEW_RS10045.
- Water + N-Acetyl-beta-alanine ⇌ Acetate + beta-alanine in the cytosol. N-Acetyl-beta-alanine amidohydrolase, encoded by WP_002088433.1 or IEW_RS19170.
- beta-Alanyl-CoA ⇌ proton + Ammonium + acryloyl-CoA(4-) in the cytosol. beta-Alanyl-CoA cmmonia-lyase, encoded by IEW_RS16325 or IEW_RS21905 or WP_002128463.1 or WP_002129392.1.
- beta-Aminopropion aldehyde + Water + Nicotinamide adenine dinucleotide → beta-alanine + 2 proton + Nicotinamide adenine dinucleotide - reduced in the cytosol. Beta-Aminopropion Aldehyde:NAD+ Oxidoreductase, encoded by WP_002085816.1 or IEW_RS05745 or WP_002126112.1 or IEW_RS15970 or IEW_RS16350.

Genes: IEW_RS10500, WP_002127283.1, WP_002126112.1, IEW_RS05745, IEW_RS16350, IEW_RS15970, WP_002085816.1, WP_002127352.1, IEW_RS10880, WP_002014577.1, IEW_RS17645, WP_002127212.1, WP_002129974.1, 1053198.3.1414.peg, IEW_RS16325, IEW_RS21905, WP_002128463.1, WP_002129392.1, WP_000637202.1, IEW_RS02610, IEW_RS10045, WP_002088433.1, IEW_RS19170